Cardiolipin Biosynthesis CL(i-12:0/14:0/15:0/22:0) (SMP0230923)

Organism: Homo sapiens
Category: Metabolite Pathway / Metabolic

Summary:
Cardiolipin (CL) is an important component of the inner mitochondrial membrane where it constitutes about 20% of the total lipid composition. It is essential for the optimal function of numerous enzymes that are involved in mitochondrial energy metabolism (Wikipedia). Cardiolipin biosynthesis occurs mainly in the mitochondria, but there also exists an alternative synthesis route for CDP-diacylglycerol that takes place in the endoplasmic reticulum. This second route may supplement this pathway. All membrane-localized enzymes are coloured dark green in the image. First, dihydroxyacetone phosphate (or glycerone phosphate) from glycolysis is used by the cytosolic enzyme glycerol-3-phosphate dehydrogenase [NAD(+)] to synthesize sn-glycerol 3-phosphate. Second, the mitochondrial outer membrane enzyme glycerol-3-phosphate acyltransferase esterifies an acyl-group to the sn-1 position of sn-glycerol 3-phosphate to form 1-acyl-sn-glycerol 3-phosphate (lysophosphatidic acid or LPA). Third, the enzyme 1-acyl-sn-glycerol-3-phosphate acyltransferase converts LPA into phosphatidic acid (PA or 1,2-diacyl-sn-glycerol 3-phosphate) by esterifying an acyl-group to the sn-2 position of the glycerol backbone. PA is then transferred to the inner mitochondrial membrane to continue cardiolipin synthesis. Fourth, magnesium-dependent phosphatidate cytidylyltransferase catalyzes the conversion of PA into CDP-diacylglycerol. Fifth, CDP-diacylglycerol--glycerol-3-phosphate 3-phosphatidyltransferase synthesizes phosphatidylglycerophosphate (PGP). Sixth, phosphatidylglycerophosphatase and protein-tyrosine phosphatase dephosphorylates PGP to form phosphatidylglycerol (PG). Last, cardiolipin synthase catalyzes the synthesis of cardiolipin by transferring a phosphatidyl group from a second CDP-diacylglycerol to PG. It requires a divalent metal cation cofactor.

Reactions among these elements:
1. Dihydroxyacetone phosphate + NADH => Glycerol 3-phosphate + NAD; catalyst: Glycerol-3-phosphate dehydrogenase [NAD(+)], cytoplasmic (GPD1)
2. Isododecanoyl-CoA + Glycerol 3-phosphate => Coenzyme A + LysoPA(i-12:0/0:0); catalyst: Glycerol-3-phosphate acyltransferase (GPAM)

Proteins:
Glycerol-3-phosphate dehydrogenase [NAD(+)], cytoplasmic (GPD1, P21695); 1-Acyl-sn-glycerol-3-phosphate acyltransferase epsilon (AGPAT5, Q9NUQ2); Phosphatidate cytidylyltransferase 2 (CDS2, O95674); CDP-diacylglycerol--glycerol-3-phosphate 3-phosphatidyltransferase, mitochondrial (PGS1, Q32NB8); Phosphatidylglycerophosphatase and protein-tyrosine phosphatase 1 (PTPMT1, Q8WUK0); Cardiolipin synthase (CRLS1, Q9UJA2); Glycerol-3-phosphate acyltransferase

Genes in the diagram:
GPAM

Metabolites:
CDP-DG(15:0/22:0); Coenzyme A; Cytidine monophosphate; Cytidine triphosphate; Dihydroxyacetone phosphate; Glycerol 3-phosphate; Hydrogen Ion; Isododecanoyl-CoA; LysoPA(i-12:0/0:0); NAD; NADH; PG(16:0/16:0); Phosphate; Pyrophosphate; Tetradecanoyl-CoA ; Water

References:
PMID 16678169, PMID 21173190, PMID 22409430, PMID 18238778, PMID 24549054, PMID 7772607, PMID 14702039, PMID 17974005